trehalose degradation III in an organism or community that the file does not name
Subsystem of filtered-Reactions.tbl (DriesClose/Validation-PaRMMoSaHN), a genome-scale metabolic model of an organism or community that the file does not name. It holds 4 reactions and 3 genes.

1. trehalose 6-phosphate:phosphate b-D-glucosyltransferase, EC 2.4.1.216
   Phosphate + Trehalose 6-phosphate → D-glucose-6-phosphate + beta-D-Glucose 1-phosphate  (cytosol)
   Genes: OCPOBL_04615 or OCPOBL_18670

2. beta-D-Glucose 1-phosphate 1,6-phosphomutase, EC 5.4.2.6
   beta-D-Glucose 1-phosphate ⇌ beta-D-Glucose 6-phosphate  (cytosol)
   Genes: OCPOBL_18585

3. trehalose 6-phosphate:phosphate b-D-glucosyltransferase, EC 2.4.1.216
   Phosphate + Trehalose 6-phosphate → beta-D-Glucose 1-phosphate + 6-O-phosphonato-alpha-D-glucopyranose  (cytosol)
   Genes: OCPOBL_04615 or OCPOBL_18670

4. trehalose 6-phosphate:phosphate beta-D-glucosyltransferase, EC 2.4.1.216
   Phosphate + Trehalose 6-phosphate → beta-D-Glucose 1-phosphate + beta-D-Glucose 6-phosphate  (cytosol)
   Genes: OCPOBL_04615 or OCPOBL_18670